AGORA2 Escherichia coli 99 0670: Inositol phosphate metabolism
Organism: Escherichia coli 99 0670
11 reactions and 10 genes.

reaction | equation | compartment | EC | gene rule | PMID
HMR_6549: 1-Phosphatidyl-1D-Myo-Inositol-3, 4-Bisphosphate 4-Phosphohydrolase | Water + 1-phosphatidyl-1D-myo-inositol 3,4-bisphosphate(5-) → 1-phosphatidyl-1D-myo-inositol 3-phosphate(3-) + hydrogenphosphate | cytosol | 3.1.3.66 | BC77_RS00250 | -
MI145PK: Inositol-1, 4, 5-Trisphosphate 3-Kinase | ATP + 1D-myo-inositol 1,4,5-trisphosphate(6-) → ADP + proton + 1D-myo-inositol 1,3,4,5-tetrakisphosphate(8-) | cytosol | - | BC77_RS17830 or WP_000570541.1 | -
MI1345PP: Inositol-1, 3, 4, 5-Trisphosphate 5-Phosphatase | Water + 1D-myo-inositol 1,3,4,5-tetrakisphosphate(8-) → 1D-myo-inositol 1,3,4-trisphosphate(6-) + hydrogenphosphate | cytosol | - | WP_000589487.1 | -
MI145PP: Inositol-1, 4, 5-Trisphosphate 5-Phosphatase | Water + 1D-myo-inositol 1,4,5-trisphosphate(6-) → (1R,2R,3R,4R,5R,6S)-2,3,5,6-tetrahydroxy-4-(phosphonatooxy)cyclohexyl phosphate + hydrogenphosphate | cytosol | - | WP_000589487.1 | -
MI1PP: Myo-Inositol 1-Phosphatase | Water + 1D-myo-inositol 1-phosphate(2-) → myo-inositol + hydrogenphosphate | cytosol | 3.1.3.25 | BC77_RS08120 | -
MI34PP: Inositol-3, 4-Bisphosphate 4-Phosphatase | Water + 1D-myo-Inositol 3,4-bisphosphate → 1D-myo-inositol 3-phosphate(2-) + hydrogenphosphate | cytosol | 3.1.3.66 | BC77_RS00250 | -
MI3PP: Myo-Inositol 3-Phosphatase | Water + 1D-myo-inositol 3-phosphate(2-) → myo-inositol + hydrogenphosphate | cytosol | 3.1.3.25 | BC77_RS08120 | -
MI4PP: Myo-Inositol 4-Phosphatase | Water + 1D-myo-inositol 4-phosphate(2-) → myo-inositol + hydrogenphosphate | cytosol | 3.1.3.25 | BC77_RS08120 | -
MINOHPPH: myo-Inositol-hexakisphosphate 6-phosphohydrolase | Water + myo-inositol hexakisphosphate(12-) ⇌ myo-inositol 1,3,4,5,6-pentakisphosphate(10-) + hydrogenphosphate | cytosol | - | BC77_RS22740 or WP_001132955.1 | -
PITPPH: Phosphatidylinositol-3,4,5-trisphosphate 3-phosphohydrolase | Water + 1-phosphatidyl-1D-myo-inositol 3,4,5-trisphosphate(7-) ⇌ phosphatidylinositol 4,5-bisphosphate + hydrogenphosphate | cytosol | - | WP_000491488.1 | -
PMIPPT: ATP:1-phosphatidyl-1D-myo-inositol-4-phosphate 5-phosphotransferase | ATP + 1-phosphatidyl-1D-myo-inositol 4-phosphate(3-) ⇌ ADP + proton + phosphatidylinositol 4,5-bisphosphate | cytosol | - | WP_000818618.1 or WP_000193393.1 | -

Genes: BC77_RS00250, WP_000589487.1, BC77_RS17830, WP_000570541.1, BC77_RS08120, BC77_RS22740, WP_001132955.1, WP_000491488.1, WP_000818618.1, WP_000193393.1